2702.194 (emmamglass/bacterialvaginosis_interactions): Vitamin B6 metabolism
Organism: Gardnerella vaginalis
4 reactions and 2 genes.
The model file names no subsystems; reactions are grouped by the subsystem or pathway that their identifiers have in BiGG, VMH, KEGG or MetaCyc, so a group may be only a fragment of its pathway.
Identifiers like gvg:HMPREF0421_20865 are KEGG genes, often of other species, which seem to stand in for this genome's matching genes.

1. O-Phospho-4-hydroxy-L-threonine phospho-lyase (adding water) (rxn03446_c), EC 4.2.3.1
   4-(Phosphonooxy)-threonine + H2O -> 4-Hydroxy-L-threonine + Phosphate  (cytosol)
   Genes: gvg:HMPREF0421_20865

2. PYRIDOXINE-4-DEHYDROGENASE-RXN (rxn38275_c), EC 1.1.1.65
   Pyridoxol + NADP <-> Pyridoxal + NADPH + H+  (cytosol)
   Genes: gvg:HMPREF0421_20336

3. ATP:pyridoxal 5'-phosphotransferase (rxn00124_c), EC 2.7.1.35
   ATP + Pyridoxal <-> ADP + Pyridoxal phosphate + H+  (cytosol)

4. Pyridoxal 5-Phosphate Synthase (rxn05144_c)
   L-Glutamine + Glyceraldehyde3-phosphate + D-Ribulose5-phosphate -> Pyridoxal phosphate + 3 H2O + Phosphate + L-Glutamate + H+  (cytosol)